Path2Models BMID000000141301: Selenocompound metabolism
Organism: Deinococcus proteolyticus (strain ATCC 35074 / DSM 20540 / JCM 6276 / NBRC 101906 / NCIMB 13154 / VKM Ac-1939 / CCM 2703)
5 reactions and 6 genes.
The model assigns no subsystems; reactions are grouped by the KEGG pathway of their KEGG reaction, so a group may be only a fragment of its pathway. Arrows are two-way because the pipeline did not curate directions.

- 2 H(+) + 3 H2O + 3 NADP(+) + hydrogen selenide <-> 5 H(+) + selenous acid + 3 NADPH in the intracellular. Hydrogen selenide:NADP+ oxidoreductase (EC 1.8.1.2, 1.8.1.9), encoded by Deipr_0873 or Deipr_1732. KEGG R03596.
- diphosphate(3-) + AMP + Sem-tRNA(Met) <-> L-selenomethionine + ATP + tRNA(Met) in the intracellular. Selenomethionine:tRNAMet ligase (AMP-forming) (EC 6.1.1.10), encoded by Deipr_1238. KEGG R04773.
- 5 H(+) + L-selenomethionine + tetrahydropteroyltri-L-glutamate(4-) <-> 5 H(+) + selenohomocysteine + 5-methyltetrahydropteroyltri-L-glutamate(4-) in the intracellular. 5-methyltetrahydropteroyltri-L-glutamate:L-selenohomocysteine Se-methyltransferase (EC 2.1.1.13, 2.1.1.14), encoded by Deipr_2277. KEGG R09365.
- 2 H(+) + NH4(+) + pyruvate + selenohomocysteine <-> 2 H(+) + L-selenocystathionine + H2O in the intracellular. Selenocystathionine L-homocysteine-lyase (deaminating) (EC 4.4.1.8), encoded by Deipr_0914 or MetaCyc_GCFA_942_MONOMER. KEGG R04941.
- 2 H2O + 2 NADP(+) + methylselenol <-> 2 H(+) + Methylselenic acid + 2 NADPH in the intracellular. methaneselenol:NADP+ oxidoreductase (EC 1.8.1.9), encoded by Deipr_0873 or Deipr_1732. KEGG R09372.

Genes: Deipr_0873, Deipr_1732, Deipr_1238, Deipr_0914, MetaCyc_GCFA_942_MONOMER, Deipr_2277